645127.4 (emmamglass/ProbioticsAndWomensHealth): Phenylalanine metabolism
Organism: Corynebacterium kroppenstedtii DSM 44385
13 reactions and 22 genes.
The model file names no subsystems; reactions are grouped by the subsystem or pathway that their identifiers have in BiGG, VMH, KEGG or MetaCyc, so a group may be only a fragment of its pathway.
The model names genes by KEGG entries, such as mdv:C5Q96_00430. These are probably homologs, not this organism's own genes.

1. Phenylalanine Transaminase (rxn38254_c), EC 2.6.1.1, 2.6.1.5, 2.6.1.57
   Phenylpyruvate + L-Glutamate ⇌ L-Phenylalanine + 2-Oxoglutarate  (cytosol)
   Genes: mdv:C5Q96_00430 or ckp:ckrop_0788 or clt:CM240_1688 or ckp:ckrop_0192 or ckp:ckrop_0681

2. L-Phenylalanine:oxygen 2-oxidoreductase (decarboxylating) (rxn00489_c), EC 1.11.1.21, 1.11.1.7, 1.13.12.9
   O2 + L-Phenylalanine → 2-Phenylacetamide + H2O + CO2  (cytosol)

3. 2-phenylacetamide amidohydrolase (rxn32389_c), EC 3.5.1.4
   2-Phenylacetamide + H2O + H+ ⇌ NH3 + PACT  (cytosol)
   Genes: ckp:ckrop_0118 or lagg:B0E33_10030

4. Phenylacetate-Coa Ligase (rxn30045_c), EC 6.2.1.30
   ATP + CoA + PACT → PPi + AMP + 2 H+ + Phenylacetyl-CoA  (cytosol)
   Genes: dba:Dbac_1405 or dov:DSCO28_35770 or dwd:DSCW_47150

5. Phenylacetyl-Coa:Oxygen Oxidoreductase (1,2-Epoxidizing) (rxn16679_c), EC 1.14.13.149
   Phenylacetyl-CoA + NADPH + O2 + H+ → H2O + NADP + 2-(1,2-Epoxy-1,2-dihydrophenyl)acetyl-CoA  (cytosol)
   Genes: hqi:H9L05_13835

6. Caffeoyl-CoA O-methyltransferase (rxn33688_c), EC 2.1.1.104
   Caffeoyl-CoA + S-Adenosyl-L-methionine ⇌ Feruloyl-CoA + S-Adenosyl-homocysteine + H+  (cytosol)
   Genes: npu:Npun_R3683

7. 2,3-Dehydroadipyl-Coa Hydratase (rxn37816_c), EC 4.2.1.17
   (3S)-3-Hydroxyadipyl-CoA ⇌ 5-Carboxy-2-pentenoyl-CoA + H2O  (cytosol)
   Genes: cxe:FOB82_02240 or ckp:ckrop_0257 or ckp:ckrop_0451 or dex:HWD60_13890 or crd:CRES_0096

8. 3-oxo-5,6-dehydrosuberyl-CoA thiolase (rxn38535_c), EC 2.3.1.16
   (5Z)-7-carboxy-3-oxohept-5-enoyl-CoA + CoA ⇌ Acetyl-CoA + 5-Carboxy-2-pentenoyl-CoA  (cytosol)
   Genes: ckp:ckrop_0572

9. Succinyl-CoA:acetyl-CoA C-acyltransferase (rxn00598_c), EC 2.3.1.-, 2.3.1.16, 2.3.1.174
   Acetyl-CoA + Succinyl-CoA ⇌ 3-Oxoadipyl-CoA + CoA  (cytosol)

10. 3-Hydroxyadipyl-Coa Dehydrogenase (rxn37809_c), EC 1.1.1.157, 1.1.1.35
   NAD + (3S)-3-Hydroxyadipyl-CoA ⇌ 3-Oxoadipyl-CoA + NADH + H+  (cytosol)
   Genes: ckp:ckrop_0257 or ckp:ckrop_1979 or ckp:ckrop_1338

11. N-Benzoylglycine amidohydrolase (rxn01037_c), EC 3.5.1.32
   Hippurate + H2O ⇌ Glycine + Benzoate  (cytosol)
   Genes: ccup:BKK81_02780

12. 2-(1,2-Epoxy-1,2-Dihydrophenyl)Acetyl-Coa Isomerase (rxn16678_c), EC 5.3.3.18
   2-Oxepin-2(3H)-ylideneacetyl-CoA → 2-(1,2-Epoxy-1,2-dihydrophenyl)acetyl-CoA  (cytosol)
   Genes: ckp:ckrop_0572

13. Phenylpyruvate Dioxygenase (rxn38314_c), EC 1.13.11.27
   O2 + Phenylpyruvate → 2-Hydroxyphenylacetate + CO2  (cytosol)
   Genes: camg:CAMM_03385